Glycerophospholipid metabolism in Propionibacterium sp 5 U 42AFAA (part 1 of 2)
Subsystem of AGORA2 Propionibacterium sp 5 U 42AFAA, a genome-scale metabolic model of Propionibacterium sp 5 U 42AFAA, version 2.01. It holds 128 reactions and 23 genes.
Reactions are grouped by the subsystem they have in other AGORA2 strains.

1. 1-tetradecanoyl-sn-glycerol 3-phosphate O-acyltransferase (n-C12:0) (AGPAT120), EC 2.3.1.51
   1-acyl-sn-glycerol 3-phosphate(2-) + Dodecanoyl-ACP (n-C12:0ACP) → acyl carrier protein + 1,2-didodecanoyl-sn-glycerol 3-phosphate  (cytoplasm)
   Genes: HMPREF1003_RS02455 or HMPREF1003_RS05285 or HMPREF1003_RS09445
   MetaNetX MNXR68311

2. 2-methylbutanoyl-CoA[acyl-carrier-protein] transferase (2MBCOATA), EC 2.3.1.180
   2-methylbutanoyl-CoA(4-) + acyl carrier protein ⇌ 2-methylbutanoyl-ACP,2-methylbutyryl-ACP + CoA  (cytoplasm)
   Genes: HMPREF1003_RS09140 or HMPREF1003_RS04190
   MetaNetX MNXR53357

3. 14-methyl-hexa-decanoyl-ACP[acyl-carrier-protein] transferase (AIHPDCOATA), EC 2.3.1.180
   14-methyl-hexa-decanoyl-ACP + CoA ⇌ acyl carrier protein + fa12coa,Anteiso-C17:0 CoA Anteisoheptadecanoyl-CoA  (cytoplasm)
   Genes: HMPREF1003_RS04190 or HMPREF1003_RS09140
   MetaNetX MNXR53361

4. 12-methyl-tetra-decanoyl-ACP[acyl-carrier-protein] transferase (AIPDCOATA), EC 2.3.1.180
   12-methyl-tetra-decanoyl-ACP + CoA ⇌ acyl carrier protein + fa4coa,Anteiso-C15:0 CoA Anteisopentadecanoyl-CoA  (cytoplasm)
   Genes: HMPREF1003_RS09140 or HMPREF1003_RS04190
   MetaNetX MNXR53360

5. 2-methylpropionyl-CoA[acyl-carrier-protein] transferase (IBCOATA), EC 2.3.1.180
   acyl carrier protein + isobutyryl-CoA(4-) ⇌ 2-methylpropionyl-ACP,isobutyryl-ACP + CoA  (cytoplasm)
   Genes: HMPREF1003_RS09140 or HMPREF1003_RS04190
   MetaNetX MNXR53359

6. 14-methyl-pentadecanoyl-ACP[acyl-carrier-protein] transferase (IHDCOATA), EC 2.3.1.180
   14-methyl-pentadecanoyl-ACP + CoA ⇌ acyl carrier protein + fa6coa,Iso-C16:0 CoA Isohexadecanoyl-CoA  (cytoplasm)
   Genes: HMPREF1003_RS09140 or HMPREF1003_RS04190
   MetaNetX MNXR53365

7. 15-methyl-hexa-decanoyl-ACP[acyl-carrier-protein] transferase (IHPDCOATA), EC 2.3.1.180
   15-methyl-hexa-decanoyl-ACP + CoA ⇌ acyl carrier protein + fa11coa, Iso-C17:0 CoA Isoheptadecanoyl-CoA  (cytoplasm)
   Genes: HMPREF1003_RS09140 or HMPREF1003_RS04190
   MetaNetX MNXR53363

8. 13-methyl-tetra-decanoyl-ACP[acyl-carrier-protein] transferase (IPDCOATA), EC 2.3.1.180
   13-methyl-tetra-decanoyl-ACP + CoA ⇌ acyl carrier protein + fa3coa,Iso-C15:0 CoA Isopentadecanoyl-CoA  (cytoplasm)
   Genes: HMPREF1003_RS09140 or HMPREF1003_RS04190
   MetaNetX MNXR53362

9. 12-methyl-tridecanoyl-ACP[acyl-carrier-protein] transferase (ITDCOATA), EC 2.3.1.180
   12-methyl-tridecanoyl-ACP + CoA ⇌ acyl carrier protein + fa1coa,Iso-C14:0 CoA Isotetradecanoyl-CoA  (cytoplasm)
   Genes: HMPREF1003_RS09140 or HMPREF1003_RS04190
   MetaNetX MNXR53364

10. 3-methylbutanoyl-CoA[acyl-carrier-protein] transferase (IVCOATA), EC 2.3.1.180
   acyl carrier protein + Isovaleryl-CoA ⇌ 3-methylbutanoyl-ACP,isovaleryl-ACP + CoA  (cytoplasm)
   Genes: HMPREF1003_RS04190 or HMPREF1003_RS09140
   MetaNetX MNXR53358

11. hexadecanoyl-ACP[acyl-carrier-protein] transferase (PMTCOATA), EC 2.3.1.180
   CoA + Palmitoyl-ACP (n-C16:0ACP) ⇌ acyl carrier protein + Palmitoyl-CoA (n-C16:0CoA)  (cytoplasm)
   Genes: HMPREF1003_RS04190 or HMPREF1003_RS09140
   MetaNetX MNXR78083

12. stearyl-ACP[acyl-carrier-protein] transferase (STCOATA), EC 2.3.1.180
   CoA + Octadecanoyl-ACP (n-C18:0ACP) ⇌ acyl carrier protein + Stearoyl-CoA (n-C18:0CoA)  (cytoplasm)
   Genes: HMPREF1003_RS04190 or HMPREF1003_RS09140
   MetaNetX MNXR53368

13. tetradecanoyl-ACP[acyl-carrier-protein] transferase (TDCOATA), EC 2.3.1.180
   CoA + Myristoyl-ACP (n-C14:0ACP) ⇌ acyl carrier protein + Tetradecanoyl-CoA (n-C14:0CoA)  (cytoplasm)
   Genes: HMPREF1003_RS09140 or HMPREF1003_RS04190
   MetaNetX MNXR53366

14. myristoyl-1-acylglycerol-3-phosphate O-acyltransferase (ACOAAGPAT140), EC 2.3.1.51
   1-tetradecanoyl-sn-glycerol 3-phosphate + Tetradecanoyl-CoA (n-C14:0CoA) → CoA + 1,2-ditetradecanoyl-sn-glycerol 3-phosphate  (cytoplasm)
   Genes: HMPREF1003_RS05285 or HMPREF1003_RS09445 or HMPREF1003_RS02455
   MetaNetX MNXR94333

15. CDP-diacylglycerol synthetase (n-C14:0) (DASYN140), EC 2.7.7.41
   CTP + H+ + 1,2-ditetradecanoyl-sn-glycerol 3-phosphate → CDP-1,2-ditetradecanoylglycerol + Diphosphate  (cytoplasm)
   Genes: HMPREF1003_RS00590
   MetaNetX MNXR82152

16. Phosphatidylglycerol synthase (n-C14:0) (PGSA140), EC 2.7.8.5
   CDP-1,2-ditetradecanoylglycerol + Glycerol 3-phosphate → CMP + H+ + Phosphatidylglycerophosphate (ditetradecanoyl, n-C14:0)  (cytoplasm)
   Genes: HMPREF1003_RS04080 or HMPREF1003_RS03725 or HMPREF1003_RS03720
   MetaNetX MNXR69693

17. stearoyl-1-acylglycerol-3-phosphate O-acyltransferase (ACOAAGPAT180), EC 2.3.1.51
   1-octadecanoyl-sn-glycerol 3-phosphate + Stearoyl-CoA (n-C18:0CoA) → CoA + 1,2-dioctadecanoyl-sn-glycerol 3-phosphate  (cytoplasm)
   Genes: HMPREF1003_RS09445 or HMPREF1003_RS05285 or HMPREF1003_RS02455
   MetaNetX MNXR94334

18. CDP-diacylglycerol synthetase (n-C18:0) (DASYN180), EC 2.7.7.41
   CTP + H+ + 1,2-dioctadecanoyl-sn-glycerol 3-phosphate → CDP-1,2-dioctadecanoylglycerol + Diphosphate  (cytoplasm)
   Genes: HMPREF1003_RS00590
   MetaNetX MNXR82154

19. Phosphatidylglycerol synthase (n-C18:0) (PGSA180), EC 2.7.8.5
   CDP-1,2-dioctadecanoylglycerol + Glycerol 3-phosphate → CMP + H+ + Phosphatidylglycerophosphate (dioctadecanoyl, n-C18:0)  (cytoplasm)
   Genes: HMPREF1003_RS03725 or HMPREF1003_RS04080 or HMPREF1003_RS03720
   MetaNetX MNXR69698

20. phosphatidylglycerol phosphate phosphatase (n-C18:0) (PGPP180), EC 3.1.3.27
   H2O + Phosphatidylglycerophosphate (dioctadecanoyl, n-C18:0) → Phosphatidylglycerol (dioctadecanoyl, n-C18:0) + phosphate  (cytoplasm)
   MetaNetX MNXR69686

21. stearoyl-cardiolipin synthase (CLPNS180), EC 2.7.8.-
   2 Phosphatidylglycerol (dioctadecanoyl, n-C18:0) ⇌ cardiolipin (tetraoctadecanoyl, n-C18:0) + Glycerol  (cytoplasm)
   Genes: HMPREF1003_RS01715 or HMPREF1003_RS01720
   MetaNetX MNXR80555

22. myristoyl-cardiolipin synthase (CLPNS140), EC 2.7.8.-
   2 Phosphatidylglycerol (ditetradecanoyl, n-C14:0) ⇌ cardiolipin (tetratetradecanoyl, n-C14:0) + Glycerol  (cytoplasm)
   Genes: HMPREF1003_RS01715 or HMPREF1003_RS01720
   MetaNetX MNXR94338

23. palmitoyl-cardiolipin synthase (CLPNS160), EC 2.7.8.-
   2 Phosphatidylglycerol (dihexadecanoyl, n-C16:0) ⇌ cardiolipin (tetrahexadecanoyl, n-C16:0) + Glycerol  (cytoplasm)
   Genes: HMPREF1003_RS01715 or HMPREF1003_RS01720
   MetaNetX MNXR80553

24. anteisopentadecanoyl-cardiolipin synthase (CLPNSAI15), EC 2.7.8.-
   2 Phosphatidylglycerol (12-methyl-tetradecanoyl, anteiso-C15) ⇌ cardiolipin (12-methyl-tetradecanoyl, anteiso-C15) + Glycerol  (cytoplasm)
   Genes: HMPREF1003_RS01715 or HMPREF1003_RS01720
   MetaNetX MNXR80560

25. anteisoheptadecanoyl-cardiolipin synthase (CLPNSAI17), EC 2.7.8.-
   2 Phosphatidylglycerol (14-methyl-hexadecanoyl, anteiso-C17) ⇌ cardiolipin (14-methyl-hexadecanoyl, anteiso-C17) + Glycerol  (cytoplasm)
   Genes: HMPREF1003_RS01715 or HMPREF1003_RS01720
   MetaNetX MNXR80557

26. isotetradecanoyl-cardiolipin synthase (CLPNSI14), EC 2.7.8.-
   2 Phosphatidylglycerol (12-methyltridecanoyl, iso-C14) ⇌ cardiolipin (12-methyl-tridecanoyl, iso-C14) + Glycerol  (cytoplasm)
   Genes: HMPREF1003_RS01720 or HMPREF1003_RS01715
   MetaNetX MNXR80558

27. isopentadecanoyl-cardiolipin synthase (CLPNSI15), EC 2.7.8.-
   2 Phosphatidylglycerol (13-methyltetradecanoyl, iso-C15) ⇌ cardiolipin (13-methyl-tetradecanoyl, iso-C15) + Glycerol  (cytoplasm)
   Genes: HMPREF1003_RS01720 or HMPREF1003_RS01715
   MetaNetX MNXR80559

28. isohexadecanoyl-cardiolipin synthase (CLPNSI16), EC 2.7.8.-
   2 Phosphatidylglycerol (14-methylpentadecanoyl, iso-C16) ⇌ cardiolipin (14-methyl-pentadecanoyl, iso-C16) + Glycerol  (cytoplasm)
   Genes: HMPREF1003_RS01720 or HMPREF1003_RS01715
   MetaNetX MNXR80561

29. isoheptadecanoyl-cardiolipin synthase (CLPNSI17), EC 2.7.8.-
   2 Phosphatidylglycerol (15-methyl-hexadecanoyl, iso-C17) ⇌ cardiolipin (15-methyl-hexadecanoyl, iso-C17) + Glycerol  (cytoplasm)
   Genes: HMPREF1003_RS01715 or HMPREF1003_RS01720
   MetaNetX MNXR80556

30. Glycerol Kinase (GLYK), EC 2.7.1.30
   ATP + Glycerol → ADP + Glycerol 3-phosphate + H+  (cytoplasm)
   Genes: HMPREF1003_RS09025
   Rhea 21647; KEGG R00847; MetaNetX MNXR100348

31. glycerol-3-phosphate acyltransferase (C18:0) (G3PAT180), EC 2.3.1.15
   Glycerol 3-phosphate + Octadecanoyl-ACP (n-C18:0ACP) → 1-octadecanoyl-sn-glycerol 3-phosphate + acyl carrier protein  (cytoplasm)
   MetaNetX MNXR82926

32. 1-octadecanoyl-sn-glycerol 3-phosphate O-acyltransferase (n-C18:0) (AGPAT180), EC 2.3.1.51
   1-octadecanoyl-sn-glycerol 3-phosphate + Octadecanoyl-ACP (n-C18:0ACP) → acyl carrier protein + 1,2-dioctadecanoyl-sn-glycerol 3-phosphate  (cytoplasm)
   Genes: HMPREF1003_RS02455 or HMPREF1003_RS09445 or HMPREF1003_RS05285
   MetaNetX MNXR81586

33. Lysophospholipase L1 (2-acylglycerophosphotidate, n-C18:0) (LPLIPAL1A180), EC 3.1.1.5
   1-octadecanoyl-sn-glycerol 3-phosphate + H2O → Glycerol 3-phosphate + H+ + octadecanoate (n-C18:0)  (cytoplasm)
   Genes: HMPREF1003_RS05900 or HMPREF1003_RS10645 or HMPREF1003_RS05905 or HMPREF1003_RS00110 or HMPREF1003_RS00115
   MetaNetX MNXR69336

34. anteisoheptadecanoyl-glycerol-3-phosphate O-acyltransferase (G3PATAI17), EC 2.3.1.15
   fa12coa,Anteiso-C17:0 CoA Anteisoheptadecanoyl-CoA + Glycerol 3-phosphate → 1-anteisoheptadecanoyl-sn-glycerol 3-phosphate (14-methyl-hexadecanoyl, anteiso-C17) + CoA  (cytoplasm)
   MetaNetX MNXR28663

35. anteisoheptadecanoyl-1-acylglycerol-3-phosphate O-acyltransferase (ACOAAGPATAI17), EC 2.3.1.51
   1-anteisoheptadecanoyl-sn-glycerol 3-phosphate (14-methyl-hexadecanoyl, anteiso-C17) + fa12coa,Anteiso-C17:0 CoA Anteisoheptadecanoyl-CoA → CoA + 1,2-dianteisoheptadecanoyl-sn-glycerol 3-phosphate (14-methyl-hexadecanoyl, anteiso-C17)  (cytoplasm)
   Genes: HMPREF1003_RS09445 or HMPREF1003_RS05285 or HMPREF1003_RS02455
   MetaNetX MNXR28671

36. anteisoheptadecanoyl-phosphatidate cytidylyltransferase (DASYNAI17), EC 2.7.7.41
   CTP + H+ + 1,2-dianteisoheptadecanoyl-sn-glycerol 3-phosphate (14-methyl-hexadecanoyl, anteiso-C17) → CDP-1,2-dianteisoheptadecanoylglycerol (14-methyl-hexadecanoyl, anteiso-C17) + Diphosphate  (cytoplasm)
   Genes: HMPREF1003_RS00590
   MetaNetX MNXR80502

37. anteisoheptadecanoyl-CDPdiacylglycerolsn-glycerol-3-phosphate 3-phosphatidyltransferase (PGSAAI17), EC 2.7.8.5
   CDP-1,2-dianteisoheptadecanoylglycerol (14-methyl-hexadecanoyl, anteiso-C17) + Glycerol 3-phosphate → CMP + H+ + Phosphatidylglycerophosphate (14-methyl-hexadecanoyl, anteiso-C17)  (cytoplasm)
   Genes: HMPREF1003_RS04080 or HMPREF1003_RS03725 or HMPREF1003_RS03720
   MetaNetX MNXR28717

38. anteisoheptadecanoyl-Phosphatidylglycerophosphate phosphohydrolase (PGPPAI17), EC 3.1.3.27
   H2O + Phosphatidylglycerophosphate (14-methyl-hexadecanoyl, anteiso-C17) → Phosphatidylglycerol (14-methyl-hexadecanoyl, anteiso-C17) + phosphate  (cytoplasm)
   MetaNetX MNXR28723

39. anteisoheptadecanoyl-CDPdiacylglycerol-serine O-phosphatidyltransferase (PSSAAI17), EC 2.7.8.8
   CDP-1,2-dianteisoheptadecanoylglycerol (14-methyl-hexadecanoyl, anteiso-C17) + L-serine → CMP + H+ + Phosphatidylserine (14-methyl-hexadecanoyl, anteiso-C17)  (cytoplasm)
   MetaNetX MNXR28684

40. anteisoheptadecanoyl-phosphatidylserine decarboxylase (PSDAI17), EC 4.1.1.65
   H+ + Phosphatidylserine (14-methyl-hexadecanoyl, anteiso-C17) → CO2 + Phosphatidylethanolamine (14-methyl-hexadecanoyl, anteiso-C17)  (cytoplasm)
   MetaNetX MNXR28690

41. isoheptadecanoyl-glycerol-3-phosphate O-acyltransferase (G3PATI17), EC 2.3.1.15
   Glycerol 3-phosphate + fa11coa, Iso-C17:0 CoA Isoheptadecanoyl-CoA → 1-isoheptadecanoyl-sn-glycerol 3-phosphate (15-methyl-hexadecanoyl, iso-C17) + CoA  (cytoplasm)
   MetaNetX MNXR28662

42. isoheptadecanoyl-1-acylglycerol-3-phosphate O-acyltransferase (ACOAAGPATI17), EC 2.3.1.51
   1-isoheptadecanoyl-sn-glycerol 3-phosphate (15-methyl-hexadecanoyl, iso-C17) + fa11coa, Iso-C17:0 CoA Isoheptadecanoyl-CoA → CoA + 1,2-diisoheptadecanoyl-sn-glycerol 3-phosphate (15-methyl-hexadecanoyl, iso-C17)  (cytoplasm)
   Genes: HMPREF1003_RS02455 or HMPREF1003_RS09445 or HMPREF1003_RS05285
   MetaNetX MNXR28672

43. isoheptadecanoyl-phosphatidate cytidylyltransferase (DASYNI17), EC 2.7.7.41
   CTP + H+ + 1,2-diisoheptadecanoyl-sn-glycerol 3-phosphate (15-methyl-hexadecanoyl, iso-C17) → CDP-1,2-diisoheptadecanoylglycerol (15-methyl-hexadecanoyl, iso-C17) + Diphosphate  (cytoplasm)
   Genes: HMPREF1003_RS00590
   MetaNetX MNXR80501

44. isoheptadecanoyl-CDPdiacylglycerolsn-glycerol-3-phosphate 3-phosphatidyltransferase (PGSAI17), EC 2.7.8.5
   CDP-1,2-diisoheptadecanoylglycerol (15-methyl-hexadecanoyl, iso-C17) + Glycerol 3-phosphate → CMP + H+ + Phosphatidylglycerophosphate (15-methyl-hexadecanoyl, iso-C17)  (cytoplasm)
   Genes: HMPREF1003_RS04080 or HMPREF1003_RS03725 or HMPREF1003_RS03720
   MetaNetX MNXR28716

45. isoheptadecanoyl-Phosphatidylglycerophosphate phosphohydrolase (PGPPI17), EC 3.1.3.27
   H2O + Phosphatidylglycerophosphate (15-methyl-hexadecanoyl, iso-C17) → Phosphatidylglycerol (15-methyl-hexadecanoyl, iso-C17) + phosphate  (cytoplasm)
   MetaNetX MNXR28722

46. isoheptadecanoyl-CDPdiacylglycerol-serine O-phosphatidyltransferase (PSSAI17), EC 2.7.8.8
   CDP-1,2-diisoheptadecanoylglycerol (15-methyl-hexadecanoyl, iso-C17) + L-serine → CMP + H+ + Phosphatidylserine (15-methyl-hexadecanoyl, iso-C17)  (cytoplasm)
   MetaNetX MNXR28683

47. isoheptadecanoyl-phosphatidylserine decarboxylase (PSDI17), EC 4.1.1.65
   H+ + Phosphatidylserine (15-methyl-hexadecanoyl, iso-C17) → CO2 + Phosphatidylethanolamine (15-methyl-hexadecanoyl, iso-C17)  (cytoplasm)
   MetaNetX MNXR28689

48. glycerol-3-phosphate cytidylyltransferase (G3PCT), EC 2.7.7.39
   CTP + Glycerol 3-phosphate + H+ → CDPglycerol + Diphosphate  (cytoplasm)
   MetaNetX MNXR99874

49. glycerol-3-phosphate dehydrogenase (ubiquinone-8) (G3PD5), EC 1.1.99.5
   Glycerol 3-phosphate + Ubiquinone-8 → Dihydroxyacetone phosphate + Ubiquinol-8  (cytoplasm)
   Genes: HMPREF1003_RS09395 and HMPREF1003_RS09390
   MetaNetX MNXR69074

50. glycerol-3-phosphate dehydrogenase (menaquinone-8) (G3PD6), EC 1.1.99.5
   Glycerol 3-phosphate + Menaquinone 8 → Dihydroxyacetone phosphate + Menaquinol 8  (cytoplasm)
   Genes: HMPREF1003_RS09395 and HMPREF1003_RS09390
   MetaNetX MNXR26706

51. glycerol-3-phosphate dehydrogenase (demethylmenaquinone-8) (G3PD7), EC 1.1.99.5
   2-Demethylmenaquinone 8 + Glycerol 3-phosphate → 2-Demethylmenaquinol 8 + Dihydroxyacetone phosphate  (cytoplasm)
   Genes: HMPREF1003_RS09395 and HMPREF1003_RS09390
   MetaNetX MNXR69075

52. glycerol 3 phosphate dehydrogenase FAD (G3PD8), EC 1.1.5.3
   FAD + Glycerol 3-phosphate → Dihydroxyacetone phosphate + FADH2  (cytoplasm)
   Genes: HMPREF1003_RS09395 or HMPREF1003_RS09390
   MetaNetX MNXR82937

53. Phosphatidylglycerol synthase (n-C12:0) (PGSA120), EC 2.7.8.5
   CDP-1,2-didodecanoylglycerol + Glycerol 3-phosphate → CMP + H+ + Phosphatidylglycerophosphate (didodecanoyl, n-C12:0)  (cytoplasm)
   Genes: HMPREF1003_RS03720 or HMPREF1003_RS03725 or HMPREF1003_RS04080
   MetaNetX MNXR69692

54. Phosphatidylglycerol synthase (n-C14:1) (PGSA141), EC 2.7.8.5
   CDP-1,2-ditetradec-7-enoylglycerol + Glycerol 3-phosphate → CMP + H+ + Phosphatidylglycerophosphate (ditetradec-7-enoyl, n-C14:1)  (cytoplasm)
   Genes: HMPREF1003_RS03720 or HMPREF1003_RS04080 or HMPREF1003_RS03725
   MetaNetX MNXR69694

55. Phosphatidylglycerol synthase (n-C16:0) (PGSA160), EC 2.7.8.5
   CDP-1,2-dihexadecanoylglycerol + Glycerol 3-phosphate → CMP + H+ + Phosphatidylglycerophosphate (dihexadecanoyl, n-C16:0)  (cytoplasm)
   Genes: HMPREF1003_RS03720 or HMPREF1003_RS04080 or HMPREF1003_RS03725
   MetaNetX MNXR69695

56. Phosphatidylglycerol synthase (n-C16:1) (PGSA161), EC 2.7.8.5
   CDP-1,2-dihexadec-9-enoylglycerol + Glycerol 3-phosphate → CMP + H+ + Phosphatidylglycerophosphate (dihexadec-9-enoyl, n-C16:1)  (cytoplasm)
   Genes: HMPREF1003_RS03720 or HMPREF1003_RS03725 or HMPREF1003_RS04080
   MetaNetX MNXR69697

57. Phosphatidylglycerol synthase (n-C18:1) (PGSA181), EC 2.7.8.5
   CDP-1,2-dioctadec-11-enoylglycerol + Glycerol 3-phosphate → CMP + H+ + Phosphatidylglycerophosphate (dioctadec-11-enoyl, n-C18:1)  (cytoplasm)
   Genes: HMPREF1003_RS03725 or HMPREF1003_RS04080 or HMPREF1003_RS03720
   MetaNetX MNXR69699

58. anteisopentadecanoyl-CDPdiacylglycerolsn-glycerol-3-phosphate 3-phosphatidyltransferase (PGSAAI15), EC 2.7.8.5
   CDP-1,2-dianteisopentadecanoylglycerol (12-methyl-tetradecanoyl, anteiso-C15) + Glycerol 3-phosphate → CMP + H+ + Phosphatidylglycerophosphate (12-methyl-tetradecanoyl, anteiso-C15)  (cytoplasm)
   Genes: HMPREF1003_RS04080 or HMPREF1003_RS03725 or HMPREF1003_RS03720
   MetaNetX MNXR28720

59. isotetradecanoyl-CDPdiacylglycerolsn-glycerol-3-phosphate 3-phosphatidyltransferase (PGSAI14), EC 2.7.8.5
   CDP-1,2-diisotetradecanoylglycerol (12-methyl-tridecanoyl, iso-C14) + Glycerol 3-phosphate → CMP + H+ + Phosphatidylglycerophosphate (12-methyltridecanoyl, iso-C14)  (cytoplasm)
   Genes: HMPREF1003_RS03720 or HMPREF1003_RS04080 or HMPREF1003_RS03725
   MetaNetX MNXR28718

60. isopentadecanoyl-CDPdiacylglycerolsn-glycerol-3-phosphate 3-phosphatidyltransferase (PGSAI15), EC 2.7.8.5
   CDP-1,2-diisopentadecanoylglycerol (13-methyl-tetradecanoyl, iso-C15) + Glycerol 3-phosphate → CMP + H+ + Phosphatidylglycerophosphate (13-methyltetradecanoyl, iso-C15)  (cytoplasm)
   Genes: HMPREF1003_RS03720 or HMPREF1003_RS03725 or HMPREF1003_RS04080
   MetaNetX MNXR28719

61. isohexadecanoyl-CDPdiacylglycerolsn-glycerol-3-phosphate 3-phosphatidyltransferase (PGSAI16), EC 2.7.8.5
   CDP-1,2-diisohexadecanoylglycerol (14-methyl-pentadecanoyl, iso-C16) + Glycerol 3-phosphate → CMP + H+ + Phosphatidylglycerophosphate (14-methylpentadecanoyl, iso-C16)  (cytoplasm)
   Genes: HMPREF1003_RS03720 or HMPREF1003_RS03725 or HMPREF1003_RS04080
   MetaNetX MNXR28721

62. Phosphatidylserine syntase (n-C18:0) (PSSA180), EC 2.7.8.8
   CDP-1,2-dioctadecanoylglycerol + L-serine → CMP + H+ + phosphatidylserine (dioctadecanoyl, n-C18:0)  (cytoplasm)
   MetaNetX MNXR69817

63. Phosphatidylserine decarboxylase (n-C18:0) (PSD180), EC 4.1.1.65
   H+ + phosphatidylserine (dioctadecanoyl, n-C18:0) → CO2 + phosphatidylethanolamine (dioctadecanoyl, n-C18:0)  (cytoplasm)
   MetaNetX MNXR69806

64. palmitoyl-1-acylglycerol-3-phosphate O-acyltransferase (ACOAAGPAT160), EC 2.3.1.51
   1-hexadecanoyl-sn-glycerol 3-phosphate + Palmitoyl-CoA (n-C16:0CoA) → CoA + 1,2-dihexadecanoyl-sn-glycerol 3-phosphate  (cytoplasm)
   Genes: HMPREF1003_RS02455 or HMPREF1003_RS09445 or HMPREF1003_RS05285
   MetaNetX MNXR94332

65. CDP-diacylglycerol synthetase (n-C16:0) (DASYN160), EC 2.7.7.41
   CTP + H+ + 1,2-dihexadecanoyl-sn-glycerol 3-phosphate → CDP-1,2-dihexadecanoylglycerol + Diphosphate  (cytoplasm)
   Genes: HMPREF1003_RS00590
   MetaNetX MNXR82153

66. isotetradecanoyl-1-acylglycerol-3-phosphate O-acyltransferase (ACOAAGPATI14), EC 2.3.1.51
   1-isotetradecanoyl-sn-glycerol 3-phosphate (12-methyl-tridecanoyl, iso-C14) + fa1coa,Iso-C14:0 CoA Isotetradecanoyl-CoA → CoA + H+ + 1,2-diisotetradecanoyl-sn-glycerol 3-phosphate (12-methyl-tridecanoyl, iso-C14)  (cytoplasm)
   Genes: HMPREF1003_RS02455 or HMPREF1003_RS05285 or HMPREF1003_RS09445
   MetaNetX MNXR28673

67. isotetradecanoyl-phosphatidate cytidylyltransferase (DASYNI14), EC 2.7.7.41
   CTP + H+ + 1,2-diisotetradecanoyl-sn-glycerol 3-phosphate (12-methyl-tridecanoyl, iso-C14) → CDP-1,2-diisotetradecanoylglycerol (12-methyl-tridecanoyl, iso-C14) + Diphosphate  (cytoplasm)
   Genes: HMPREF1003_RS00590
   MetaNetX MNXR80503

68. isopentadecanoyl-1-acylglycerol-3-phosphate O-acyltransferase (ACOAAGPATI15), EC 2.3.1.51
   1-isopentadecanoyl-sn-glycerol 3-phosphate (13-methyl-tetradecanoyl, iso-C15) + fa3coa,Iso-C15:0 CoA Isopentadecanoyl-CoA → CoA + H+ + 1,2-diisopentadecanoyl-sn-glycerol 3-phosphate (13-methyl-tetradecanoyl, iso-C15)  (cytoplasm)
   Genes: HMPREF1003_RS05285 or HMPREF1003_RS09445 or HMPREF1003_RS02455
   MetaNetX MNXR28674

69. isopentadecanoyl-phosphatidate cytidylyltransferase (DASYNI15), EC 2.7.7.41
   CTP + H+ + 1,2-diisopentadecanoyl-sn-glycerol 3-phosphate (13-methyl-tetradecanoyl, iso-C15) → CDP-1,2-diisopentadecanoylglycerol (13-methyl-tetradecanoyl, iso-C15) + Diphosphate  (cytoplasm)
   Genes: HMPREF1003_RS00590
   MetaNetX MNXR80504